Pyruvate metabolism in Limosilactobacillus vaginalis
Subsystem of Limosilactobacillus_vaginalis_MAG_01__testmultiplegenomes.RAST.fbamodel (TheMEMOLab/SalmonMicrobialGenomeAtlas_SMGA), a genome-scale metabolic model of Limosilactobacillus vaginalis. It holds 4 reactions and 5 genes.
The model file names no subsystems; reactions are grouped by the subsystem or pathway that their identifiers have in BiGG, VMH, KEGG or MetaCyc, so a group may be only a fragment of its pathway.

reaction | equation | compartment | EC | gene rule | PMID
Lactate NAD plus oxidoreductase | NAD + D-Lactate <-> NADH + Pyruvate + H+ | cytosol_0 | 1.1.1.28 | Limosilactobacillus_vaginalis_MAG_01__testmultiplegenomes.RAST.CDS.126 or Limosilactobacillus_vaginalis_MAG_01__testmultiplegenomes.RAST.CDS.346 or Limosilactobacillus_vaginalis_MAG_01__testmultiplegenomes.RAST.CDS.898 | -
Acetyl-CoA:formate C-acetyltransferase | CoA + Pyruvate -> Acetyl-CoA + Formate | cytosol_0 | 2.3.1.54 | unknown gene | -
S malate NAD plus oxidoreductase decarboxylating | NAD + L-Malate -> NADH + CO2 + Pyruvate | cytosol_0 | 1.1.1.38, 1.1.1.39 | Limosilactobacillus_vaginalis_MAG_01__testmultiplegenomes.RAST.CDS.614 | -
Lactaldehyde NAD plus oxidoreductase | NAD + D-Lactaldehyde <-> NADH + H+ + 2-Oxopropanal | cytosol_0 | 1.1.1.21, 1.1.1.78, 1.1.1.79 | Limosilactobacillus_vaginalis_MAG_01__testmultiplegenomes.RAST.CDS.272 or Limosilactobacillus_vaginalis_MAG_01__testmultiplegenomes.RAST.CDS.272 | -

Genes: Limosilactobacillus_vaginalis_MAG_01__testmultiplegenomes.RAST.CDS.126, Limosilactobacillus_vaginalis_MAG_01__testmultiplegenomes.RAST.CDS.346, Limosilactobacillus_vaginalis_MAG_01__testmultiplegenomes.RAST.CDS.898, Limosilactobacillus_vaginalis_MAG_01__testmultiplegenomes.RAST.CDS.614, Limosilactobacillus_vaginalis_MAG_01__testmultiplegenomes.RAST.CDS.272